Glycerophospholipid metabolism in an organism or community that the file does not name
Subsystem of bc1009 (lanl/metconsin), a genome-scale metabolic model of an organism or community that the file does not name. It holds 9 reactions and 1 gene.
The model file names no subsystems; reactions are grouped by the subsystem or pathway that their identifiers have in BiGG, VMH, KEGG or MetaCyc, so a group may be only a fragment of its pathway.

- Glycerol-3-phosphate + Dodecanoyl-ACP → ACP + 1-dodecanoyl-sn-glycerol 3-phosphate in the cytosol. glycerol-3-phosphate acyltransferase (C12:0) (EC 2.3.1.15), encoded by BBIDGCOI_05863.
- 2 H+ + Glycerol-3-phosphate + Tetradecenoyl-ACP → ACP + 1-tetradec-7-enoyl-sn-glycerol 3-phosphate in the cytosol. glycerol-3-phosphate acyltransferase (C14:1) (EC 2.3.1.15), encoded by BBIDGCOI_05863.
- 2 H+ + Glycerol-3-phosphate + Palmitoyl-ACP → ACP + 1-hexadecanoyl-sn-glycerol 3-phosphate in the cytosol. glycerol-3-phosphate acyltransferase (C16:0) (EC 2.3.1.15), encoded by BBIDGCOI_05863.
- ATP + 1,2-Diacyl-sn-glycerol dioctadecanoyl → ADP + 1,2-dioctadecanoyl-sn-glycerol 3-phosphate in the cytosol. diacylglycerol kinase (n-C18:0) (EC 2.7.1.107), no gene assigned.
- 1,2-dioctadecanoyl-sn-glycerol 3-phosphate + H+ + CMP → CDP-1,2-dioctadecanoylglycerol + H2O in the cytosol. CDP-Diacylglycerol pyrophostatase (n-C18:0) (EC 3.6.1.26), no gene assigned.
- L-Serine + CDP-1,2-dioctadecanoylglycerol → CMP + 2 H+ + phosphatidylserine dioctadecanoyl in the cytosol. Phosphatidylserine syntase (n-C18:0) (EC 2.7.8.8), no gene assigned.
- 2 H+ + phosphatidylserine dioctadecanoyl → phosphatidylethanolamine dioctadecanoyl + CO2 in the cytosol. Phosphatidylserine decarboxylase (n-C18:0) (EC 4.1.1.65), no gene assigned.
- 1,2-dioctadecanoyl-sn-glycerol 3-phosphate + Phosphatidylglycerol dioctadecanoyl → cardiolipin tetraoctadecanoyl + H2O in the cytosol. cardiolipin hydrolase (periplasm, n-C18:0), no gene assigned.
- cardiolipin tetraoctadecanoyl + Glycerol → 2 Phosphatidylglycerol dioctadecanoyl in the cytosol. cardiolipin synthase (periplasmic, n-C18:0), no gene assigned.